One subsystem of output_orthofinder_from_IAI1 (PaulineGHG/aucomana), a genome-scale metabolic model of an organism or community that the file does not name: 6 reactions and 4 genes.

- ATP + pyridoxine => H+ + ADP + pyridoxine 5'-phosphate in the cytosol. pyridoxal kinase 2/pyridoxine kinase, encoded by (UTI89_C1827) or (UTI89_C2752).
- dioxygen + pyridoxine 5'-phosphate => hydrogen peroxide + pyridoxal 5'-phosphate in the cytosol. pyridoxine 5'-phosphate oxidase, encoded by UTI89_C1829.
- pyridoxal 5'-phosphate + H2O => pyridoxal + phosphate in the cytosol. thiamin pyrimidine pyrophosphate hydrolase, encoded by UTI89_C0474.
- pyridoxal + ATP => pyridoxal 5'-phosphate + H+ + ADP in the cytosol. pyridoxal kinase 2/pyridoxine kinase, encoded by (UTI89_C1827) or (UTI89_C2752).
- ATP + pyridoxamine => H+ + ADP + pyridoxamine 5'-phosphate in the cytosol. pyridoxal kinase 2/pyridoxine kinase, encoded by (UTI89_C1827) or (UTI89_C2752).
- dioxygen + H2O + pyridoxamine 5'-phosphate => ammonium + hydrogen peroxide + pyridoxal 5'-phosphate in the cytosol. pyridoxine 5'-phosphate oxidase, encoded by UTI89_C1829.

Genes: UTI89_C0474, UTI89_C1829, UTI89_C1827, UTI89_C2752

Subsystem: pyridoxal 5'-phosphate salvage II (plants)